Biosynthesis of nucleotide sugars - Singulisphaera acidiphila
KEGG pathway saci01250
Organism: Singulisphaera acidiphila (Prokaryotes > Bacteria > Planctomycetota > Singulisphaera)
The steps and any description are KEGG's general ones. This genome's genes are matched to them by orthology.
Class: Pathway map

## ADP-LDmanHep biosynthesis, sedoheptulose-7P => ADP-LDmanHep (module M00064, complete in this genome)
1. Sedoheptulose 7-phosphate <=> D-glycero-beta-D-manno-Heptose 7-phosphate (R05645, EC 5.3.1.28). Catalysed by D-sedoheptulose 7-phosphate isomerase: Sinac_0540, Sinac_2931.
2. D-glycero-beta-D-manno-Heptose 7-phosphate => D-glycero-beta-D-manno-Heptose 1,7-bisphosphate. ATP + D-glycero-beta-D-manno-Heptose 7-phosphate <=> ADP + D-glycero-beta-D-manno-Heptose 1,7-bisphosphate (R05646, EC 2.7.1.167). Catalysed by D-beta-D-heptose 7-phosphate kinase / D-beta-D-heptose 1-phosphate adenosyltransferase: Sinac_6232.
3. D-glycero-beta-D-manno-Heptose 1,7-bisphosphate => D-glycero-beta-D-manno-Heptose 1-phosphate. D-glycero-beta-D-manno-Heptose 1,7-bisphosphate + H2O <=> D-glycero-beta-D-manno-Heptose 1-phosphate + Orthophosphate (R05647, EC 3.1.3.82). Catalysed by D-glycero-D-manno-heptose 1,7-bisphosphate phosphatase: Sinac_3936.
4. D-glycero-beta-D-manno-Heptose 1-phosphate => ADP-D-glycero-beta-D-manno-heptose. ATP + D-glycero-beta-D-manno-Heptose 1-phosphate <=> Diphosphate + ADP-D-glycero-beta-D-manno-heptose (R05644, EC 2.7.7.70). Catalysed by D-beta-D-heptose 7-phosphate kinase / D-beta-D-heptose 1-phosphate adenosyltransferase: Sinac_6232; D-glycero-beta-D-manno-heptose 1-phosphate adenylyltransferase: Sinac_4782.
5. ADP-D-glycero-beta-D-manno-heptose <=> ADP-L-glycero-beta-D-manno-heptose (R05176, EC 5.1.3.20). Catalysed by ADP-L-glycero-D-manno-heptose 6-epimerase: Sinac_4927.

## GDP-D-Rha4N biosynthesis, Fru-6P => GDP-D-Rha4N (module M01006, complete in this genome)
1. D-Fructose 6-phosphate <=> D-Mannose 6-phosphate. D-Mannose 6-phosphate <=> D-Fructose 6-phosphate (R00772, EC 5.3.1.8). Catalysed by mannose-6-phosphate isomerase: Sinac_2015, Sinac_2890, Sinac_6073.
2. D-Mannose 6-phosphate <=> D-Mannose 1-phosphate (R01818, EC 5.4.2.8). Catalysed by phosphomannomutase: Sinac_5394.
3. D-Mannose 1-phosphate => GDP-mannose. GTP + D-Mannose 1-phosphate <=> Diphosphate + GDP-mannose (R00885, EC 2.7.7.13). Catalysed by mannose-1-phosphate guanylyltransferase: Sinac_5177.
4. GDP-mannose => GDP-4-dehydro-6-deoxy-D-mannose. GDP-mannose <=> GDP-4-dehydro-6-deoxy-D-mannose + H2O (R00888, EC 4.2.1.47). Catalysed by GDPmannose 4,6-dehydratase: Sinac_5882.
5. GDP-4-dehydro-6-deoxy-D-mannose => GDP-4-amino-4,6-dideoxy-alpha-D-mannose. GDP-4-amino-4,6-dideoxy-alpha-D-mannose + 2-Oxoglutarate <=> GDP-4-dehydro-6-deoxy-D-mannose + L-Glutamate (R10460, EC 2.6.1.102). Catalysed by perosamine synthetase: Sinac_0668, Sinac_6925.

## CMP-KDO biosynthesis, ribulose-5P => CMP-KDO (module M00063, complete in this genome)
1. D-Ribulose 5-phosphate => D-Arabinose 5-phosphate. D-Arabinose 5-phosphate <=> D-Ribulose 5-phosphate (R01530, EC 5.3.1.13). Catalysed by arabinose-5-phosphate isomerase: Sinac_0334.
2. D-Arabinose 5-phosphate => 3-Deoxy-D-manno-octulosonate 8-phosphate. 3-Deoxy-D-manno-octulosonate 8-phosphate + Orthophosphate <=> Phosphoenolpyruvate + D-Arabinose 5-phosphate + H2O (R03254, EC 2.5.1.55). Catalysed by 2-dehydro-3-deoxyphosphooctonate aldolase (KDO 8-P synthase): Sinac_7223.
3. 3-Deoxy-D-manno-octulosonate 8-phosphate => 3-Deoxy-D-manno-octulosonate. 3-Deoxy-D-manno-octulosonate 8-phosphate + H2O <=> 3-Deoxy-D-manno-octulosonate + Orthophosphate (R03350, EC 3.1.3.45). Catalysed by 3-deoxy-D-manno-octulosonate 8-phosphate phosphatase (KDO 8-P phosphatase): Sinac_0333.
4. 3-Deoxy-D-manno-octulosonate => CMP-3-deoxy-D-manno-octulosonate. CTP + 3-Deoxy-D-manno-octulosonate <=> Diphosphate + CMP-3-deoxy-D-manno-octulosonate (R03351, EC 2.7.7.38). Catalysed by 3-deoxy-manno-octulosonate cytidylyltransferase (CMP-KDO synthetase): Sinac_6103.

## dTDP-L-Rha biosynthesis, Glc-1P => dTDP-L-Rha (module M00793, complete in this genome)
1. D-Glucose 1-phosphate => dTDP-glucose. dTTP + D-Glucose 1-phosphate <=> Diphosphate + dTDP-glucose (R02328, EC 2.7.7.24). Catalysed by glucose-1-phosphate thymidylyltransferase: Sinac_7580.
2. dTDP-glucose => dTDP-4-oxo-6-deoxy-D-glucose. dTDP-glucose <=> dTDP-4-oxo-6-deoxy-D-glucose + H2O (R06513, EC 4.2.1.46). Catalysed by dTDP-glucose 4,6-dehydratase: Sinac_3918, Sinac_3928, Sinac_4840.
3. dTDP-4-oxo-6-deoxy-D-glucose <=> dTDP-4-dehydro-beta-L-rhamnose (R06514, EC 5.1.3.13). Catalysed by dTDP-4-dehydrorhamnose 3,5-epimerase: Sinac_3917.
4. dTDP-4-dehydro-beta-L-rhamnose => dTDP-L-rhamnose. dTDP-L-rhamnose + NADP+ <=> dTDP-4-dehydro-beta-L-rhamnose + NADPH + H+ (R02777, EC 1.1.1.133). Catalysed by dTDP-4-dehydrorhamnose reductase: Sinac_4428, Sinac_6859.

## UDP-Glc biosynthesis, Glc => UDP-Glc (module M00549, complete in this genome)
1. alpha-D-Glucose => alpha-D-Glucose 6-phosphate. ATP + alpha-D-Glucose <=> ADP + alpha-D-Glucose 6-phosphate (R01786, EC 2.7.1.2). Catalysed by glucokinase: Sinac_1796, Sinac_2932, Sinac_6144.
2. alpha-D-Glucose 6-phosphate => D-Glucose 1-phosphate. D-Glucose 1-phosphate <=> alpha-D-Glucose 6-phosphate (R00959, EC 5.4.2.2). Catalysed by phosphoglucomutase: Sinac_5822.
3. D-Glucose 1-phosphate => UDP-glucose. UTP + D-Glucose 1-phosphate <=> Diphosphate + UDP-glucose (R00289, EC 2.7.7.9). Catalysed by UTP--glucose-1-phosphate uridylyltransferase: Sinac_2860.

## GDP-D-Rha biosynthesis, GDP-Man => GDP-D-Rha (module M01018, complete in this genome)
1. GDP-mannose => GDP-4-dehydro-6-deoxy-D-mannose. Reaction R00888 (Sinac_5882), as in step 4 of module M01006.
2. GDP-4-dehydro-6-deoxy-D-mannose => GDP-6-deoxy-D-mannose. GDP-6-deoxy-D-mannose + NAD+ <=> GDP-4-dehydro-6-deoxy-D-mannose + NADH + H+ (R03397, EC 1.1.1.281). Catalysed by GDP-4-dehydro-6-deoxy-D-mannose reductase: Sinac_0262. Alternatively: GDP-6-deoxy-D-mannose + NADP+ <=> GDP-4-dehydro-6-deoxy-D-mannose + NADPH + H+ (R03399, EC 1.1.1.281). Catalysed by GDP-4-dehydro-6-deoxy-D-mannose reductase: Sinac_0262.

## UDP-Gal biosynthesis, Gal => UDP-Gal (module M00554, complete in this genome)
1. alpha-D-Galactose => alpha-D-Galactose 1-phosphate. ATP + alpha-D-Galactose <=> ADP + alpha-D-Galactose 1-phosphate (R01092, EC 2.7.1.6). Catalysed by galactokinase: Sinac_0566.
2. alpha-D-Galactose 1-phosphate => UDP-alpha-D-galactose. UDP-glucose + alpha-D-Galactose 1-phosphate <=> D-Glucose 1-phosphate + UDP-alpha-D-galactose (R00955, EC 2.7.7.12). Catalysed by UDPglucose--hexose-1-phosphate uridylyltransferase: Sinac_6565.

## UDP-GlcA/GalA biosynthesis, UDP-Glc => UDP-GlcA => UDP-GalA (module M00999, complete in this genome)
1. UDP-glucose => UDP-glucuronate. UDP-glucose + H2O + 2 NAD+ <=> UDP-glucuronate + 2 NADH + 2 H+ (R00286, EC 1.1.1.22). Catalysed by UDPglucose 6-dehydrogenase: Sinac_0213.
2. UDP-glucuronate <=> UDP-D-galacturonate (R01385, EC 5.1.3.6). Catalysed by UDP-glucuronate 4-epimerase: Sinac_5448.

## UDP-MurNAc biosynthesis, Fru-6P => UDP-MurNAc (module M00995, partly present)
1. D-Fructose 6-phosphate => D-Glucosamine 6-phosphate. L-Glutamine + D-Fructose 6-phosphate <=> L-Glutamate + D-Glucosamine 6-phosphate (R00768, EC 2.6.1.16). Catalysed by glutamine---fructose-6-phosphate transaminase (isomerizing): Sinac_6373.
2. D-Glucosamine 6-phosphate => alpha-D-Glucosamine 1-phosphate. Reaction R02060. No gene is listed for this step.
3. alpha-D-Glucosamine 1-phosphate => N-Acetyl-alpha-D-glucosamine 1-phosphate. Acetyl-CoA + alpha-D-Glucosamine 1-phosphate <=> CoA + N-Acetyl-alpha-D-glucosamine 1-phosphate (R05332, EC 2.3.1.157). Catalysed by bifunctional UDP-N-acetylglucosamine pyrophosphorylase / glucosamine-1-phosphate N-acetyltransferase: Sinac_6338.
4. N-Acetyl-alpha-D-glucosamine 1-phosphate => UDP-N-acetyl-alpha-D-glucosamine. UTP + N-Acetyl-alpha-D-glucosamine 1-phosphate <=> Diphosphate + UDP-N-acetyl-alpha-D-glucosamine (R00416, EC 2.7.7.23). Catalysed by UDP-N-acetylglucosamine/UDP-N-acetylgalactosamine diphosphorylase: Sinac_5178; bifunctional UDP-N-acetylglucosamine pyrophosphorylase / glucosamine-1-phosphate N-acetyltransferase: Sinac_6338.
5. UDP-N-acetyl-alpha-D-glucosamine => UDP-N-acetyl-3-(1-carboxyvinyl)-D-glucosamine. Reaction R00660. No gene is listed for this step.
6. UDP-N-acetyl-3-(1-carboxyvinyl)-D-glucosamine => UDP-N-acetylmuramate. UDP-N-acetylmuramate + NAD+ <=> UDP-N-acetyl-3-(1-carboxyvinyl)-D-glucosamine + NADH + H+ (R03191, EC 1.3.1.98). Catalysed by UDP-N-acetylmuramate dehydrogenase: Sinac_6149. Alternatively: UDP-N-acetylmuramate + NADP+ <=> UDP-N-acetyl-3-(1-carboxyvinyl)-D-glucosamine + NADPH + H+ (R03192, EC 1.3.1.98). Catalysed by UDP-N-acetylmuramate dehydrogenase: Sinac_6149.

## CDP-Tyv biosynthesis, Glc-1P => CDP-Par => CDP-Tyv (module M01029, partly present)
1. D-Glucose 1-phosphate => CDP-glucose. CTP + D-Glucose 1-phosphate <=> Diphosphate + CDP-glucose (R00956, EC 2.7.7.33). Catalysed by glucose-1-phosphate cytidylyltransferase: Sinac_3925.
2. CDP-glucose => CDP-4-dehydro-6-deoxy-D-glucose. CDP-glucose <=> CDP-4-dehydro-6-deoxy-D-glucose + H2O (R02426, EC 4.2.1.45). Catalysed by CDP-glucose 4,6-dehydratase: Sinac_3926.
3. CDP-4-dehydro-6-deoxy-D-glucose => CDP-4-dehydro-3,6-dideoxy-D-glucose. CDP-4-dehydro-3,6-dideoxy-D-glucose + NAD+ + H2O <=> CDP-4-dehydro-6-deoxy-D-glucose + NADH + H+ (R03391, EC 1.17.1.1). Catalysed by CDP-4-dehydro-6-deoxyglucose reductase, E1: Sinac_3927. Alternatively: CDP-4-dehydro-3,6-dideoxy-D-glucose + NADP+ + H2O <=> CDP-4-dehydro-6-deoxy-D-glucose + NADPH + H+ (R03392, EC 1.17.1.1). Catalysed by CDP-4-dehydro-6-deoxyglucose reductase, E1: Sinac_3927.
4. CDP-4-dehydro-3,6-dideoxy-D-glucose => CDP-3,6-dideoxy-D-glucose. Reaction R04265. No gene is listed for this step.
5. CDP-3,6-dideoxy-D-glucose <=> CDP-3,6-dideoxy-D-mannose (R04266, EC 5.1.3.10). Catalysed by CDP-paratose 2-epimerase: Sinac_3894.

## GDP-DDmanHep biosynthesis, sedoheptulose-7P => GDP-DDmanHep (module M01028, partly present)
1. Sedoheptulose 7-phosphate <=> D-glycero-alpha-D-manno-Heptose 7-phosphate (R09769, EC 5.3.1.28). Catalysed by D-sedoheptulose 7-phosphate isomerase: Sinac_0540, Sinac_2931.
2. D-glycero-alpha-D-manno-Heptose 7-phosphate => D-glycero-alpha-D-manno-Heptose 1,7-bisphosphate. Reaction R09770. No gene is listed for this step.
3. D-glycero-alpha-D-manno-Heptose 1,7-bisphosphate => D-glycero-alpha-D-manno-Heptose 1-phosphate. D-glycero-alpha-D-manno-Heptose 1,7-bisphosphate + H2O <=> D-glycero-alpha-D-manno-Heptose 1-phosphate + Orthophosphate (R09771, EC 3.1.3.83). Catalysed by D-glycero-D-manno-heptose 1,7-bisphosphate phosphatase: Sinac_3936.
4. D-glycero-alpha-D-manno-Heptose 1-phosphate => GDP-D-glycero-alpha-D-manno-heptose. Reaction R09772. No gene is listed for this step.

## Further reactions
- UDP-N-acetyl-alpha-D-glucosamine => UDP-N-acetyl-2-amino-2-deoxy-D-glucuronate. UDP-N-acetyl-alpha-D-glucosamine + 2 NAD+ + H2O <=> UDP-N-acetyl-2-amino-2-deoxy-D-glucuronate + 2 NADH + 2 H+ (R00421, EC 1.1.1.136). Catalysed by UDP-N-acetyl-D-glucosamine dehydrogenase: Sinac_3897.
- UDP-N-acetyl-2-amino-2-deoxy-D-glucuronate => UDP-2-acetamido-2-deoxy-alpha-D-ribo-hex-3-uluronate. UDP-N-acetyl-2-amino-2-deoxy-D-glucuronate + NAD+ <=> UDP-2-acetamido-2-deoxy-alpha-D-ribo-hex-3-uluronate + NADH + H+ (R10140, EC 1.1.1.335). Catalysed by UDP-N-acetyl-2-amino-2-deoxyglucuronate dehydrogenase: Sinac_5779, Sinac_6114.
- N-Acetyl-alpha-D-galactosamine 1-phosphate => UDP-N-acetyl-D-galactosamine. UTP + N-Acetyl-alpha-D-galactosamine 1-phosphate <=> Diphosphate + UDP-N-acetyl-D-galactosamine (R10183, EC 2.7.7.83). Catalysed by UDP-N-acetylglucosamine/UDP-N-acetylgalactosamine diphosphorylase: Sinac_5178.
- 1,6-Anhydro-N-acetyl-beta-muramate => N-Acetylmuramic acid 6-phosphate. ATP + 1,6-Anhydro-N-acetyl-beta-muramate + H2O <=> ADP + N-Acetylmuramic acid 6-phosphate (R12755, EC 2.7.1.170). Catalysed by anhydro-N-acetylmuramic acid kinase: Sinac_4723.
- myo-Inositol => D-Glucuronate. myo-Inositol + Oxygen <=> D-Glucuronate + H2O (R01184, EC 1.13.99.1). Catalysed by inositol oxygenase: Sinac_6285.
- GDP-4-dehydro-6-deoxy-D-mannose => GDP-L-fucose. GDP-L-fucose + NADP+ <=> GDP-4-dehydro-6-deoxy-D-mannose + NADPH + H+ (R05692, EC 1.1.1.271). Catalysed by GDP-L-fucose synthase: Sinac_6394.
- UDP-N-acetyl-alpha-D-glucosamine <=> UDP-N-acetyl-D-mannosamine (R00420, EC 5.1.3.14). Catalysed by UDP-N-acetylglucosamine 2-epimerase (non-hydrolysing): Sinac_3879, Sinac_5449.
- UDP-glucose <=> UDP-alpha-D-galactose (R00291, EC 5.1.3.2). Catalysed by UDP-glucose 4-epimerase: Sinac_0059, Sinac_0970, Sinac_2457, Sinac_3884, Sinac_4402, Sinac_5166, Sinac_6462.
- D-Glucose 1-phosphate => ADP-glucose. ATP + D-Glucose 1-phosphate <=> Diphosphate + ADP-glucose (R00948, EC 2.7.7.27). Catalysed by glucose-1-phosphate adenylyltransferase: Sinac_0277, Sinac_1511.
- alpha-D-Glucose 6-phosphate <=> D-Fructose 6-phosphate (R13199, EC 5.3.1.9). Catalysed by glucose-6-phosphate isomerase: Sinac_0945.
- D-Fructose => D-Fructose 6-phosphate. ATP + D-Fructose <=> ADP + D-Fructose 6-phosphate (R00760, EC 2.7.1.4). Catalysed by fructokinase: Sinac_3352.
- N-Acetyl-D-galactosamine => N-Acetyl-alpha-D-galactosamine 1-phosphate. N-Acetyl-D-galactosamine + ATP <=> N-Acetyl-alpha-D-galactosamine 1-phosphate + ADP (R08967, EC 2.7.1.157). Catalysed by N-acetylgalactosamine kinase: Sinac_5476.

## Modules complete in this genome
- CMP-KDO biosynthesis, ribulose-5P => CMP-KDO (M00063)
- ADP-LDmanHep biosynthesis, sedoheptulose-7P => ADP-LDmanHep (M00064)
- UDP-Glc biosynthesis, Glc => UDP-Glc (M00549)
- UDP-Gal biosynthesis, Gal => UDP-Gal (M00554)
- dTDP-L-Rha biosynthesis, Glc-1P => dTDP-L-Rha (M00793)
- GDP-L-Fuc biosynthesis, GDP-Man => GDP-L-Fuc (M01016)
- UDP-GlcA/GalA biosynthesis, UDP-Glc => UDP-GlcA => UDP-GalA (M00999)
- GDP-D-Rha4N biosynthesis, Fru-6P => GDP-D-Rha4N (M01006)
- GDP-Man biosynthesis, Fru-6P => GDP-Man (M01000)
- GDP-D-Rha biosynthesis, GDP-Man => GDP-D-Rha (M01018)
